One subsystem of Burkholderia cepacia R1808 (ModelSEED/ProjectNotebooks), a genome-scale metabolic model of Burkholderia cepacia: 18 reactions and 28 genes.
The model file names no subsystems; reactions are grouped by the subsystem or pathway that their identifiers have in BiGG, VMH, KEGG or MetaCyc, so a group may be only a fragment of its pathway.

- 2 H2O + NAD + 1-Pyrroline-5-carboxylate <=> L-Glutamate + H+ + NADH in the cytosol. L-1-Pyrroline-5-carboxylate:NAD+ oxidoreductase (EC 1.5.1.12), encoded by peg_3906.
- D-fructose-6-phosphate + L-Glutamine <=> L-Glutamate + D-Glucosamine phosphate in the cytosol. L-Glutamine:D-fructose-6-phosphate aminotransferase (hexose (EC 2.6.1.16), encoded by peg_1197 or peg_3301 or peg_991 or peg_183.
- H2O + L-Glutamate + NAD <=> H+ + NH3 + NADH + 2-Oxoglutarate in the cytosol. L-Glutamate:NAD+ oxidoreductase (deaminating) (EC 1.4.1.2, 1.4.1.3, 1.4.1.4), encoded by peg_2489.
- H2O + L-Glutamate + NADP <=> NADPH + H+ + NH3 + 2-Oxoglutarate in the cytosol. L-Glutamate:NADP+ oxidoreductase (deaminating) (EC 1.4.1.3, 1.4.1.4), encoded by peg_3748.
- 2 L-Glutamate + NADP <=> NADPH + H+ + 2-Oxoglutarate + L-Glutamine in the cytosol. L-Glutamate:NADP+ oxidoreductase (transaminating) (EC 1.4.1.13), encoded by peg_5220.
- GABA + 2-Oxoglutarate <=> L-Glutamate + 4-Oxobutanoate in the cytosol. 4-Aminobutanoate:2-oxoglutarate aminotransferase (EC 2.6.1.19), encoded by peg_4891 or peg_2015.
- L-Glutamate + NH3 + ATP => H+ + Phosphate + ADP + L-Glutamine in the cytosol. L-Glutamate:ammonia ligase (ADP-forming) (EC 6.3.1.2), encoded by peg_3365.
- H2O + L-Glutamine => L-Glutamate + NH3 in the cytosol. L-Glutamine amidohydrolase (EC 3.5.1.2, 3.5.1.38, 6.3.5.4), encoded by peg_1455.
- L-Aspartate + 2-Oxoglutarate <=> L-Glutamate + Oxaloacetate in the cytosol. L-Aspartate:2-oxoglutarate aminotransferase (EC 2.6.1.1), encoded by peg_4752 or peg_5238 or peg_3023 or peg_2080 or peg_7196.
- H2O + L-Aspartate + L-Glutamine + ATP => L-Glutamate + AMP + PPi + L-Asparagine in the cytosol. L-aspartate:L-glutamine amido-ligase (AMP-forming) (EC 6.3.5.4), encoded by peg_5859.
- H2O + L-Asparagine => L-Aspartate + NH3 in the cytosol. L-Asparagine amidohydrolase (EC 3.5.1.1, 3.5.1.38), encoded by peg_1326.
- L-Aspartate + Citrulline + ATP <=> AMP + PPi + L-Argininosuccinate in the cytosol. L-Citrulline:L-aspartate ligase (AMP-forming) (EC 6.3.4.5), encoded by peg_2625.
- L-Argininosuccinate <=> L-Arginine + Fumarate in the cytosol. N-(L-Argininosuccinate) arginie-lyase (EC 4.3.2.1), encoded by peg_3995.
- L-Aspartate <=> NH3 + Fumarate in the cytosol. L-Aspartate ammonia-lyase (EC 3.5.1.38, 4.3.1.1), encoded by peg_5645.
- H2O + L-Aspartate + O2 => Oxaloacetate + NH3 + H2O2 in the cytosol. L-Aspartic acid:oxygen oxidoreductase (deaminating) (EC 1.4.3.16, 1.4.3.2), encoded by peg_4328.
- H2O + NADP + 4-Oxobutanoate <=> NADPH + 2 H+ + Succinate in the cytosol. Succinate-semialdehyde:NADP+ oxidoreductase (EC 1.2.1.16, 1.2.1.79), encoded by peg_4874 or peg_4892 or peg_2014.
- Glyoxalate + L-Alanine <=> Glycine + Pyruvate in the cytosol. L-Alanine:glyoxylate aminotransferase (EC 2.6.1.44), encoded by peg_5775.
- H2O + NAD + L-Alanine <=> H+ + NH3 + NADH + Pyruvate in the cytosol. L-Alanine:NAD+ oxidoreductase (deaminating) (EC 1.4.1.1), encoded by peg_3863.

Genes: peg_1197, peg_3301, peg_991, peg_183, peg_3906, peg_4874, peg_4892, peg_2014, peg_2625, peg_2489, peg_3748, peg_3365, peg_1455, peg_3995, peg_5859, peg_5220, peg_4891, peg_2015, peg_1326, peg_5645, peg_5775, peg_3863, peg_4752, peg_5238, peg_3023, peg_2080, peg_7196, peg_4328

Subsystem: Alanine, aspartate and glutamate metabolism